One subsystem of EMBL GEMs Lactobacillus curvatus MRS6, a genome-scale metabolic model of Lactobacillus curvatus MRS6: 3 reactions and 1 gene.
The model file names no subsystems; reactions are grouped by the subsystem or pathway that their identifiers have in BiGG, VMH, KEGG or MetaCyc, so a group may be only a fragment of its pathway.

1. Butyrate kinase, EC 2.7.2.7
   ATP + Butyrate (n-C4:0) → ADP + Butanoyl phosphate  (cytosol)

2. Phosphate butyryltransferase, EC 2.3.1.19
   Butanoyl-CoA + Phosphate ⇌ CoA + Butanoyl phosphate  (cytosol)
   Genes: WP_089556466.1

3. HCO3 equilibration reaction, EC 4.2.1.1
   CO2 + H2O ⇌ H+ + Bicarbonate  (cytosol)
   Genes: none (spontaneous)

Subsystem: Butanoate metabolism